ih1_transposed_filled_constrained (YahyaFarooqi/AntiGEM): Fatty acid synthesis
Organism: Bacillus subtilis subsp. subtilis str. 168
7 reactions and 9 genes.
The model file names no subsystems; reactions are grouped by the subsystem or pathway that their identifiers have in BiGG, VMH, KEGG or MetaCyc, so a group may be only a fragment of its pathway.

reaction | equation | compartment | EC | gene rule | PMID
B-ketoacyl synthetase (Iso-C14:0) | 14 H+ + Isobutyryl-CoA + 5 Malonyl CoA + 10 Nicotinamide adenine dinucleotide phosphate - reduced => 5 CO2 + 6 Coenzyme A + Fatty acid (Iso-C14:0) + 4 H2O + 10 Nicotinamide adenine dinucleotide phosphate | cytosol | 2.3.1.41 | (fabD [BSU15900] and fabF [BSU11340] and fabG [BSU15910] and fabHA [BSU11330] and fabI [BSU11720] and ycsD [BSU04030]) or (fabD [BSU15900] and fabF [BSU11340] and fabG [BSU15910] and fabHB [BSU10170] and fabL [BSU08650] and fabZ [BSU36370]) | -
B-ketoacyl synthetase (octadecanoate) | Acetyl-CoA + 23 H+ + 8 Malonyl CoA + 16 Nicotinamide adenine dinucleotide phosphate - reduced => 8 CO2 + 9 Coenzyme A + 7 H2O + 16 Nicotinamide adenine dinucleotide phosphate + Octadecanoate (n-C18:0) | cytosol | 2.3.1.41 | (fabD [BSU15900] and fabF [BSU11340] and fabG [BSU15910] and fabHA [BSU11330] and fabI [BSU11720] and ycsD [BSU04030]) or (fabD [BSU15900] and fabF [BSU11340] and fabG [BSU15910] and fabHB [BSU10170] and fabL [BSU08650] and fabZ [BSU36370]) | -
B-ketoacyl synthetase (Iso-C15:0) | 14 H+ + Isovaleryl-CoA + 5 Malonyl CoA + 10 Nicotinamide adenine dinucleotide phosphate - reduced => 5 CO2 + 6 Coenzyme A + Fatty acid (Iso-C15:0) + 4 H2O + 10 Nicotinamide adenine dinucleotide phosphate | cytosol | 2.3.1.41 | (fabD [BSU15900] and fabF [BSU11340] and fabG [BSU15910] and fabHB [BSU10170] and fabL [BSU08650] and fabZ [BSU36370]) or (fabD [BSU15900] and fabF [BSU11340] and fabG [BSU15910] and fabHA [BSU11330] and fabI [BSU11720] and ycsD [BSU04030]) | -
B-ketoacyl synthetase (Anteiso-C15:0) | 2-Methylbutanoyl-CoA + 14 H+ + 5 Malonyl CoA + 10 Nicotinamide adenine dinucleotide phosphate - reduced => 5 CO2 + 6 Coenzyme A + Fatty acid (Anteiso-C15:0) + 4 H2O + 10 Nicotinamide adenine dinucleotide phosphate | cytosol | 2.3.1.41 | (fabD [BSU15900] and fabF [BSU11340] and fabG [BSU15910] and fabHA [BSU11330] and fabI [BSU11720] and ycsD [BSU04030]) or (fabD [BSU15900] and fabF [BSU11340] and fabG [BSU15910] and fabHB [BSU10170] and fabL [BSU08650] and fabZ [BSU36370]) | -
B-ketoacyl synthetase (Iso-C16:0) | 17 H+ + Isobutyryl-CoA + 6 Malonyl CoA + 12 Nicotinamide adenine dinucleotide phosphate - reduced => 6 CO2 + 7 Coenzyme A + Fatty acid (iso-C16:0) + 5 H2O + 12 Nicotinamide adenine dinucleotide phosphate | cytosol | 2.3.1.41 | (fabD [BSU15900] and fabF [BSU11340] and fabG [BSU15910] and fabHA [BSU11330] and fabI [BSU11720] and ycsD [BSU04030]) or (fabD [BSU15900] and fabF [BSU11340] and fabG [BSU15910] and fabHB [BSU10170] and fabL [BSU08650] and fabZ [BSU36370]) | -
B-ketoacyl synthetase (Iso-C17:0) | 17 H+ + Isovaleryl-CoA + 6 Malonyl CoA + 12 Nicotinamide adenine dinucleotide phosphate - reduced => 6 CO2 + 7 Coenzyme A + Fatty acid (Iso-C17:0) + 5 H2O + 12 Nicotinamide adenine dinucleotide phosphate | cytosol | 2.3.1.41 | (fabD [BSU15900] and fabF [BSU11340] and fabG [BSU15910] and fabHA [BSU11330] and fabI [BSU11720] and ycsD [BSU04030]) or (fabD [BSU15900] and fabF [BSU11340] and fabG [BSU15910] and fabHB [BSU10170] and fabL [BSU08650] and fabZ [BSU36370]) | -
B-ketoacyl synthetase (Anteiso-C17:0) | 2-Methylbutanoyl-CoA + 17 H+ + 6 Malonyl CoA + 12 Nicotinamide adenine dinucleotide phosphate - reduced => 6 CO2 + 7 Coenzyme A + Fatty acid (Anteiso-C17:0) + 5 H2O + 12 Nicotinamide adenine dinucleotide phosphate | cytosol | 2.3.1.41 | (fabD [BSU15900] and fabF [BSU11340] and fabG [BSU15910] and fabI [BSU11720] and ycsD [BSU04030]) or (fabD [BSU15900] and fabF [BSU11340] and fabG [BSU15910] and fabHB [BSU10170] and fabL [BSU08650] and fabZ [BSU36370]) | -

Genes: fabD, fabF, fabG, fabHA, fabI, ycsD, fabHB, fabL, fabZ